MetaCyc:guanosine ribonucleotides de novo biosynthesis in Arabidopsis thaliana
Subsystem of Model Exported from COBRA Toolbox (emilpaulitz/PCM), a genome-scale metabolic model of Arabidopsis thaliana. It holds 4 reactions and 13 genes.

1. ATP:GDP phosphotransferase, EC 2.7.4.6
   Adenosine 5-triphosphate + Guanosine diphosphate => Adenosine 5-diphosphate + Guanosine triphosphate  (chloroplast)
   Genes: LOC103712527 or LOC103714470 or lcl_NC_052398.1_prot_XP_008797299.3_1545 or lcl_NC_052402.1_prot_XP_026663227.1_945

2. ATP:GMP phosphotransferase, EC 2.7.4.8
   Adenosine 5-triphosphate + GMP <=> Adenosine 5-diphosphate + Guanosine diphosphate + 2 H+, proton  (chloroplast)
   Genes: AT3G06200
   Note: Imported from aragem model, gpr from Uniprot

3. IMP:NAD+ oxidoreductase, EC 1.1.1.205
   H2O, water + Nicotinamide adenine dinucleotide + H+, proton + Inosine 5-Monophosphate <=> Nicotinamide adenine dinucleotide - reduced + Xanthosine 5'-phosphate  (chloroplast)
   Genes: GRMZM2G035042_T01.CDS
   Note: Evidence and GPR from Uniprot or BRENDA

4. xanthosine-5'-phosphate:L-glutamine amido-ligase (AMP-forming), EC 6.3.5.2
   H2O, water + Adenosine 5-triphosphate + Glutamine + Xanthosine 5'-phosphate => Diphosphate, Pyrophosphate + Adenosine 5-monophosphate + Glutamate + 2 H+, proton + GMP  (chloroplast)
   Genes: GRMZM2G029573_T02.CDS or GRMZM2G029573_T03.CDS or GRMZM2G029573_T04.CDS or GRMZM2G147450_T03.CDS or GRMZM2G147450_T01.CDS or GRMZM2G147450_T02.CDS or GRMZM2G029573_T01.CDS
   Note: Evidence and GPR from Uniprot or BRENDA